One subsystem of 160490.10 (emmamglass/PATHGENN), a genome-scale metabolic model of Streptococcus pyogenes M1 GAS: 7 reactions and 8 genes.
The model file names no subsystems; reactions are grouped by the subsystem or pathway that their identifiers have in BiGG, VMH, KEGG or MetaCyc, so a group may be only a fragment of its pathway.
Gene identifiers with a prefix, such as spy:SPy_0280, appear to be sequence matches in KEGG and can belong to other species.

1. Undecaprenyl-diphosphate phosphohydrolase, EC 3.6.1.27
   Bactoprenyl diphosphate + H2O → Phosphate + 2 H+ + Undecaprenylphosphate  (cytosol)
   Genes: spy:SPy_0280 or spy:SPy_0374

2. Udpmurac(Oyl-L-Ala-D-Gamma-Glu-L-Lys-D-Ala-D-Ala):Undecaprenyl-Phosphate Phospho-N-Acetylmuramoyl-Pentapeptide-Transferase, EC 2.7.8.13
   UDPMurAc(oyl-L-Ala-D-gamma-Glu-L-Lys-D-Ala-D-Ala) + Undecaprenylphosphate ⇌ MurAc(oyl-L-Ala-D-gamma-Glu-L-Lys-D-Ala-D-Ala)-diphospho- undecaprenol + UMP  (cytosol)
   Genes: spy:SPy_1662

3. Udp-N-Acetylmuramoyl-L-Alanyl-Gamma-D-Glutamyl-Meso-2,6-Diaminopimeloyl-D-Alanyl-D-Alanine:Undecaprenyl-Phosphate Phospho-N-Acetylmuramoyl-Pentapeptide-Transferase, EC 2.7.8.13
   Undecaprenylphosphate + UDP-N-acetylmuramoyl-L-alanyl-D-glutamyl-6-carboxy-L-lysyl-D-alanyl- D-alanine ⇌ Undecaprenyl-diphospho-N-acetylmuramoyl-L-alanyl-D-glutamyl-meso-2-6-diaminopimeloyl-D-alanyl-D-alanine + UMP  (cytosol)
   Genes: spy:SPy_1662

4. Udp-N-Acetyl-D-Glucosamine:Undecaprenyl-Diphospho-N-Acetylmuramoyl-L-Alanyl-Gamma-D-Glutamyl-Meso-2,6-Diaminopimeloyl-D-Alanyl-D-Alanine 4-Beta-N-Acetylglucosaminlytransferase, EC 2.4.1.227
   Undecaprenyl-diphospho-N-acetylmuramoyl-L-alanyl-D-glutamyl-meso-2-6-diaminopimeloyl-D-alanyl-D-alanine + UDP-N-acetylglucosamine ⇌ Undecaprenyl-diphospho-N-acetylmuramoyl--N-acetylglucosamine-L-ala-D-glu-meso-2-6-diaminopimeloyl-D-ala-D-ala + UDP  (cytosol)
   Genes: spy:SPy_1524

5. Udp-N-Acetyl-D-Glucosamine:N-Acetyl-Alpha-D-Muramyl(Oyl-L-Ala-Gamma-D-Glu-L-Lys-D-Ala-D-Ala)-Diphosphoundecaprenol 4-Beta-N-Acetylglucosaminlytransferase, EC 2.4.1.227
   UDP-N-acetylglucosamine + MurAc(oyl-L-Ala-D-gamma-Glu-L-Lys-D-Ala-D-Ala)-diphospho- undecaprenol ⇌ Undecaprenyl-diphospho-N-acetylmuramoyl-(N-acetylglucosamine)-L-alanyl-gamma-D-glutamyl-L-lysyl-D-alanyl-D-alanine + UDP  (cytosol)
   Genes: spy:SPy_1524

6. Udp-N-Acetylmuramoyl-L-Alanyl-D-Glutamate:L-Lysine Gamma-Ligase (Adp-Forming), EC 6.3.2.7
   L-Lysine + ATP + UDP-N-acetylmuramoyl-L-alanyl-D-glutamate → UDP-N-acetylmuramoyl-L-alanyl-D-glutamyl-L-lysine + ADP + Phosphate + H+  (cytosol)
   Genes: spy:SPy_0388

7. Udp-N-Acetylmuramoyl-L-Alanyl-D-Glutamyl-L-Lysine:Alanyl-D-Alanine Ligase (Adp-Forming), EC 6.3.2.10
   UDP-N-acetylmuramoyl-L-alanyl-D-glutamyl-L-lysine + ATP + Ala-Ala ⇌ UDP-N-acetylmuramoyl-L-alanyl-D-glutamyl-L-lysyl-D-alanyl-D-alanine + ADP + Phosphate + H+  (cytosol)
   Genes: spy:SPy_1420 or slac:SKTS_14590 or halk:CUU95_12670

Subsystem: Peptidoglycan biosynthesis